# Vancomycin resistance - Listeria monocytogenes CLIP 80459 (serotype 4b)
KEGG pathway lmc01502
Organism: Listeria monocytogenes CLIP 80459 (serotype 4b) (Prokaryotes > Bacteria > Bacilli > Listeria)
Genes are placed on KEGG's reference pathway by orthology. The organism may not use every step.
Class: Human Diseases > Drug resistance: antimicrobial

Genes
ddlA (Lm4b_00871): D-alanine--D-alanine ligase [K01921; EC 6.3.2.4]
dal (Lm4b_00904): Putative alanine racemase [K01775; EC 5.1.1.1]
murF (Lm4b_00872): UDP-N-acetylmuramoylalanyl-D-glutamyl-2,6-diamin opimelate-D-alanyl-D-alanyl ligase [K01929; EC 6.3.2.10]
mraY (Lm4b_02058): Putative phospho-N-acetylmuramoyl-pentapeptide transferase [K01000; EC 2.7.8.13]
murG (Lm4b_02056): Putative phospho-N-acetylmuramoyl-pentapeptide-transferase [K02563; EC 2.4.1.227]
Lm4b_01871: Putative similar to D-alanyl-D-alanine carboxypeptidase [K07260; EC 3.4.17.14]
